Glycolysis / Gluconeogenesis in Roseburia inulinivorans DSM 16841
Subsystem of . (ModelSEED/MicrobiomeNotebooks), a genome-scale metabolic model of Roseburia inulinivorans DSM 16841. It holds 15 reactions and 25 genes.
The model file names no subsystems; reactions are grouped by the subsystem or pathway that their identifiers have in BiGG, VMH, KEGG or MetaCyc, so a group may be only a fragment of its pathway.

1. ATP:oxaloacetate carboxy-lyase (transphosphorylating;phosphoenolpyruvate-forming), EC 4.1.1.49
   ATP + Oxaloacetate → ADP + CO2 + Phosphoenolpyruvate  (cytosol)
   Genes: ANKNCD_06530

2. ATP:pyruvate 2-O-phosphotransferase, EC 2.7.1.40
   ADP + Phosphoenolpyruvate + H+ → ATP + Pyruvate  (cytosol)
   Genes: ANKNCD_08175

3. (S)-Lactate:NAD+ oxidoreductase, EC 1.1.1.27
   NAD + L-Lactate ⇌ NADH + Pyruvate + H+  (cytosol)
   Genes: ANKNCD_13175 or ANKNCD_17300

4. pyruvate:thiamin diphosphate acetaldehydetransferase (decarboxylating), EC 1.2.4.1, 2.2.1.6, 4.1.1.1
   Pyruvate + TPP + H+ → CO2 + 2-Hydroxyethyl-ThPP  (cytosol)
   Genes: ANKNCD_13495 or ANKNCD_17445 or ANKNCD_12980 or ANKNCD_17450

5. 2-phospho-D-glycerate hydro-lyase (phosphoenolpyruvate-forming), EC 4.2.1.11
   2-Phospho-D-glycerate ⇌ H2O + Phosphoenolpyruvate  (cytosol)
   Genes: ANKNCD_11790

6. D-Glyceraldehyde-3-phosphate:NAD+ oxidoreductase(phosphorylating), EC 1.2.1.12, 1.2.1.59
   NAD + Phosphate + Glyceraldehyde3-phosphate ⇌ NADH + H+ + 1,3-Bisphospho-D-glycerate  (cytosol)
   Genes: ANKNCD_17975

7. ATP:3-phospho-D-glycerate 1-phosphotransferase, EC 2.7.2.3
   ATP + 3-Phosphoglycerate ⇌ ADP + 1,3-Bisphospho-D-glycerate  (cytosol)
   Genes: ANKNCD_17970

8. D-glyceraldehyde-3-phosphate aldose-ketose-isomerase, EC 5.3.1.1
   Glyceraldehyde3-phosphate ⇌ Glycerone-phosphate  (cytosol)
   Genes: ANKNCD_10895 or ANKNCD_17965

9. 2-Phospho-D-glycerate 2,3-phosphomutase, EC 5.4.2.1, 5.4.2.11, 5.4.2.12
   2-Phospho-D-glycerate ⇌ 3-Phosphoglycerate  (cytosol)
   Genes: ANKNCD_03300 or ANKNCD_08100 or ANKNCD_15995 or ANKNCD_08100 or ANKNCD_17955

10. Ethanol:NAD+ oxidoreductase, EC 1.1.1.1, 1.1.1.71
   NAD + Ethanol ⇌ NADH + H+ + Acetaldehyde  (cytosol)
   Genes: ANKNCD_01965

11. Acetaldehyde:NAD+ oxidoreductase, EC 1.2.1.3, 1.2.1.5
   H2O + NAD + Acetaldehyde → NADH + Acetate + 2 H+  (cytosol)
   Genes: ANKNCD_18750

12. alpha-D-Glucose 1-phosphate 1,6-phosphomutase, EC 5.4.2.2, 5.4.2.5
   D-glucose-6-phosphate → Glucose-1-phosphate  (cytosol)
   Genes: ANKNCD_06760 or ANKNCD_17395

13. D-glucose 1-epimerase, EC 5.1.3.3
   D-Glucose ⇌ beta-D-Glucose  (cytosol)
   Genes: ANKNCD_00465 or ANKNCD_04505 or ANKNCD_10805

14. ATP:alpha-D-glucose 6-phosphotransferase, EC 2.7.1.1, 2.7.1.2
   ATP + ALPHA-D-GLUCOSE ⇌ ADP + H+ + 6-O-phosphonato-alpha-D-glucopyranose  (cytosol)
   Genes: ANKNCD_02515

15. phosphoglucose mutase, EC 5.4.2.2
   6-O-phosphonato-alpha-D-glucopyranose → Glucose-1-phosphate  (cytosol)
   Genes: ANKNCD_06760 or ANKNCD_17395